Pentose and glucuronate interconversions in Homo sapiens
Subsystem of ecModel_batch (SysBioChalmers/EnzymeConstrained_humanModels), a genome-scale metabolic model of Homo sapiens. It holds 28 reactions and 13 genes.

1. (arm) (arm_HMR_8341)
   H+ + L-arabinose + NADPH => pmet_HMR_8341  (cytosol)
   Genes: AKR7A2 or AKR1B1 or AKR1A1

2. (No1) (HMR_8341No1)
   pmet_HMR_8341 [cytosol] + 1.5518e-06 prot_O43488 [extracellular] => L-arabitol [cytosol] + NADP+ [cytosol]
   Genes: AKR7A2

3. (reversible) (HMR_8342_REV)
   L-arabitol + NAD+ => H+ + L-xylulose + NADH  (cytosol)

4. HMR_8342
   H+ + L-xylulose + NADH => L-arabitol + NAD+  (cytosol)

5. (No1) (HMR_4590No1)
   H+ [cytosol] + L-xylulose [cytosol] + NADPH [cytosol] + 0.00018519 prot_Q7Z4W1 [extracellular] => NADP+ [cytosol] + xylitol [cytosol]
   Genes: DCXR

6. (arm) (arm_HMR_4591)
   NAD+ + xylitol => pmet_HMR_4591  (cytosol)
   Genes: PECR or MECR

7. (No1) (HMR_4591No1)
   pmet_HMR_4591 [cytosol] + 8.7627e-05 prot_Q9BY49 [extracellular] => H+ [cytosol] + L-xylulose [cytosol] + NADH [cytosol]
   Genes: PECR

8. (No2) (HMR_4591No2)
   pmet_HMR_4591 [cytosol] + 7.8006e-07 prot_Q9BV79 [extracellular] => H+ [cytosol] + L-xylulose [cytosol] + NADH [cytosol]
   Genes: MECR

9. (No1) (HMR_4593No1)
   NAD+ [cytosol] + xylitol [cytosol] + 0.00010288 prot_Q00796 [extracellular] => D-xylulose [cytosol] + H+ [cytosol] + NADH [cytosol]
   Genes: SORD

10. (reversible) (No1) (HMR_4595_REVNo1)
   ATP [cytosol] + D-xylulose [cytosol] + 7.9365e-06 prot_O75191 [extracellular] => ADP [cytosol] + D-xylulose-5-phosphate [cytosol] + H+ [cytosol]
   Genes: XYLB

11. (No1) (HMR_4595No1)
   ADP [cytosol] + D-xylulose-5-phosphate [cytosol] + H+ [cytosol] + 7.9365e-06 prot_O75191 [extracellular] => ATP [cytosol] + D-xylulose [cytosol]
   Genes: XYLB

12. (reversible) (arm) (arm_HMR_4592_REV)
   NADP+ + xylitol => pmet_HMR_4592_REV  (cytosol)
   Genes: AKR1B1 or AKR1B10

13. (reversible) (No1) (HMR_4592_REVNo1)
   1.9425e-06 prot_P15121 [extracellular] + pmet_HMR_4592_REV [cytosol] => D-xylose [cytosol] + H+ [cytosol] + NADPH [cytosol]
   Genes: AKR1B1

14. (arm) (arm_HMR_4592)
   D-xylose + H+ + NADPH => pmet_HMR_4592  (cytosol)
   Genes: AKR1B1 or AKR1B10

15. (No1) (HMR_4592No1)
   0.0001634 prot_P15121 [extracellular] + pmet_HMR_4592 [cytosol] => NADP+ [cytosol] + xylitol [cytosol]
   Genes: AKR1B1

16. (No2) (HMR_4592No2)
   1.5518e-06 prot_O60218 [extracellular] + pmet_HMR_4592 [cytosol] => NADP+ [cytosol] + xylitol [cytosol]
   Genes: AKR1B10

17. (reversible) (No2) (HMR_4592_REVNo2)
   1.1067e-06 prot_O60218 [extracellular] + pmet_HMR_4592_REV [cytosol] => D-xylose [cytosol] + H+ [cytosol] + NADPH [cytosol]
   Genes: AKR1B10

18. (No2) (HMR_8341No2)
   1.9425e-06 prot_P15121 [extracellular] + pmet_HMR_8341 [cytosol] => L-arabitol [cytosol] + NADP+ [cytosol]
   Genes: AKR1B1

19. (No3) (HMR_8341No3)
   4.2735e-05 prot_P14550 [extracellular] + pmet_HMR_8341 [cytosol] => L-arabitol [cytosol] + NADP+ [cytosol]
   Genes: AKR1A1

20. (No1) (HMR_8726No1)
   ATP [cytosol] + D-ribulose [cytosol] + 2.8345e-05 prot_Q9H477 [extracellular] => ADP [cytosol] + H+ [cytosol] + ribulose-5-phosphate [cytosol]
   Genes: RBKS

21. (No1) (HMR_8727No1)
   H2O [cytosol] + UDP-glucuronate [cytosol] + 5.0875e-08 prot_Q9Y673 [extracellular] => D-glucuronate 1-phosphate [cytosol] + 2 H+ [cytosol] + UMP [cytosol]
   Genes: ALG5

22. (No1) (HMR_8729No1)
   H2O [cytosol] + UDP-glucuronate [cytosol] + 0.00016437 prot_Q8NBZ7 [extracellular] => glucuronate [cytosol] + H+ [cytosol] + UDP [cytosol]
   Genes: UXS1

23. (No1) (HMR_6537No1)
   glucuronate [cytosol] + H+ [cytosol] + NADPH [cytosol] + 4.2735e-05 prot_P14550 [extracellular] => L-gulonate [cytosol] + NADP+ [cytosol]
   Genes: AKR1A1

24. (reversible) (No1) (HMR_8352_REVNo1)
   L-gulonate [cytosol] + NAD+ [cytosol] + 3.7538e-05 prot_Q9Y2S2 [extracellular] => 3-dehydro-L-gulonate [cytosol] + H+ [cytosol] + NADH [cytosol]
   Genes: CRYL1

25. (No1) (HMR_8352No1)
   3-dehydro-L-gulonate [cytosol] + H+ [cytosol] + NADH [cytosol] + 3.7538e-05 prot_Q9Y2S2 [extracellular] => L-gulonate [cytosol] + NAD+ [cytosol]
   Genes: CRYL1

26. (reversible) (No1) (HMR_6537_REVNo1)
   L-gulonate [cytosol] + NADP+ [cytosol] + 2.0839e-07 prot_P14550 [extracellular] => glucuronate [cytosol] + H+ [cytosol] + NADPH [cytosol]
   Genes: AKR1A1

27. (No1) (HMR_8344No1)
   glucuronate [endoplasmic reticulum] + H+ [endoplasmic reticulum] + NADPH [endoplasmic reticulum] + 4.2735e-05 prot_P14550 [extracellular] => L-gulonate [endoplasmic reticulum] + NADP+ [endoplasmic reticulum]
   Genes: AKR1A1

28. (reversible) (No1) (HMR_8344_REVNo1)
   L-gulonate [endoplasmic reticulum] + NADP+ [endoplasmic reticulum] + 2.0839e-07 prot_P14550 [extracellular] => glucuronate [endoplasmic reticulum] + H+ [endoplasmic reticulum] + NADPH [endoplasmic reticulum]
   Genes: AKR1A1

Genes: DCXR, PECR, MECR, AKR1B1, AKR1B10, SORD, XYLB, AKR7A2, AKR1A1, CRYL1, RBKS, ALG5, UXS1